One subsystem of Generated from the BioCyc Pathway/Genome Database Methylococcus capsulatus Bath (xinlia/BuildGEM), a genome-scale metabolic model of an organism or community that the file does not name: 9 reactions and 9 genes.
The model file names no subsystems; reactions are grouped by the subsystem or pathway that their identifiers have in BiGG, VMH, KEGG or MetaCyc, so a group may be only a fragment of its pathway.

1. D-AlanineD-Alanine ligase (ADP-forming), EC 6.3.2.4
   2 D-alanine + ATP -> H+ + D-alanyl-D-alanine + phosphate + ADP  (CCO-CYTOSOL)
   Genes: MCA2426

2. UDP-N-acetylmuramoyl-L-alanyl-D-glutamyl-meso-2,6-, EC 6.3.2.10
   UDP-MurNAc-L-Ala-gamma-D-Glu-meso-DAP + D-alanyl-D-alanine + ATP -> H+ + UDP-MurNAc-L-Ala-gamma-D-Glu-meso-DAP-D-Ala-D-Ala + phosphate + ADP  (CCO-CYTOSOL)
   Genes: MCA1294

3. L-Glutamate racemase, EC 5.1.1.3
   L-glutamate <-> D-glutamate  (CCO-CYTOSOL)
   Genes: MCA1276

4. UDP-N-acetylmuramoyl-L-alanine:D-glutamate ligase(ADP-forming), EC 6.3.2.9
   UDP-N-acetyl-alpha-D-muramoyl-L-alanine + D-glutamate + ATP -> UDP-N-acetyl-alpha-D-muramoyl-L-alanyl-D-glutamate + phosphate + ADP + H+  (CCO-CYTOSOL)
   Genes: MCA2431

5. UDP-N-acetylmuramoyl-L-alanyl-D-glutamate:meso-2,6-, EC 6.3.2.13
   UDP-N-acetyl-alpha-D-muramoyl-L-alanyl-D-glutamate + meso-diaminopimelate + ATP -> H+ + UDP-MurNAc-L-Ala-gamma-D-Glu-meso-DAP + phosphate + ADP  (CCO-CYTOSOL)
   Genes: MCA2433

6. UDP-N-acetyl-D-glucosamine:N-acetylmuramoyl-L-alanyl-D-glutamyl-meso-2,6-diaminopimelyl-D-alanyl-D-alanine-diphosphoundecaprenol 4-beta-N-acetylglucosaminlytransferase, EC 2.4.1.227
   Und-PP-MurNAc-L-Ala-gamma-D-Glu-meso-DAP-D-Ala-D-Ala + UDP-N-acetyl-alpha-D-glucosamine -> H+ + Und-PP-[beta-D-GlcNAc-(1->4)]-MurNAc-L-Ala-gamma-D-Glu-meso-DAP-D-Ala-D-Ala + UDP  (CCO-CYTOSOL)
   Genes: MCA2429

7. Phosphoenolpyruvate:UDP-N-acetyl-D-glucosamine, EC 2.5.1.7
   UDP-N-acetyl-alpha-D-glucosamine + phosphoenolpyruvate -> UDP-N-acetyl-alpha-D-glucosamine-enolpyruvate + phosphate  (CCO-CYTOSOL)
   Genes: MCA1965

8. UDP-N-acetylmuramate:NADP+ oxidoreductase, EC 1.3.1.98
   H+ + NADPH + UDP-N-acetyl-alpha-D-glucosamine-enolpyruvate -> NADP+ + UDP-N-acetyl-alpha-D-muramate  (CCO-CYTOSOL)
   Genes: MCA2427

9. UDP-N-acetylmuramate:L-alanine ligase (ADP-forming), EC 6.3.2.8
   L-alanine + UDP-N-acetyl-alpha-D-muramate + ATP -> H+ + UDP-N-acetyl-alpha-D-muramoyl-L-alanine + phosphate + ADP  (CCO-CYTOSOL)
   Genes: MCA2428

Subsystem: peptidoglycan biosynthesis I (meso-diaminopimelate containing)